# Biosynthesis of cofactors - Providencia zhejiangensis (part 2 of 2)
KEGG pathway pzn01240
Organism: Providencia zhejiangensis (Prokaryotes > Bacteria > Enterobacteria > Providencia)
Genes are placed on KEGG's reference pathway by orthology. The organism may not use every step.
Only part of this genome's gene assignments is listed here.

[Menaquinone biosynthesis, chorismate (+ polyprenyl-PP) => menaquinol (module M00116, complete in this genome)]
3) 2-Succinyl-5-enolpyruvyl-6-hydroxy-3-cyclohexene-1-carboxylate => (1R,6R)-6-Hydroxy-2-succinylcyclohexa-2,4-diene-1-carboxylate. 2-Succinyl-5-enolpyruvyl-6-hydroxy-3-cyclohexene-1-carboxylate <=> (1R,6R)-6-Hydroxy-2-succinylcyclohexa-2,4-diene-1-carboxylate + Pyruvate (R08166, EC 4.2.99.20). Catalysed by 2-succinyl-6-hydroxy-2,4-cyclohexadiene-1-carboxylate synthase: menH (ACE2AM_08185).
4) (1R,6R)-6-Hydroxy-2-succinylcyclohexa-2,4-diene-1-carboxylate => 2-Succinylbenzoate. 2-Succinylbenzoate + H2O <=> (1R,6R)-6-Hydroxy-2-succinylcyclohexa-2,4-diene-1-carboxylate (R04031, EC 4.2.1.113). Catalysed by o-succinylbenzoate synthase: menC (ACE2AM_08195).
5) 2-Succinylbenzoate => 2-Succinylbenzoyl-CoA. ATP + 2-Succinylbenzoate + CoA <=> AMP + Diphosphate + 2-Succinylbenzoyl-CoA (R04030, EC 6.2.1.26). Catalysed by o-succinylbenzoate---CoA ligase: menE (ACE2AM_08200).
6) 2-Succinylbenzoyl-CoA => 1,4-Dihydroxy-2-naphthoyl-CoA. 2-Succinylbenzoyl-CoA <=> 1,4-Dihydroxy-2-naphthoyl-CoA + H2O (R07263, EC 4.1.3.36). Catalysed by naphthoate synthase: menB (ACE2AM_08190).
7) 1,4-Dihydroxy-2-naphthoyl-CoA => 1,4-Dihydroxy-2-naphthoate. Reaction R07262.
8) 1,4-Dihydroxy-2-naphthoate + all-trans-Polyprenyl diphosphate => Demethylmenaquinol. Reaction R10757.
9) Demethylmenaquinol => Menaquinol. Demethylmenaquinol + S-Adenosyl-L-methionine <=> Menaquinol + S-Adenosyl-L-homocysteine (R09736, EC 2.1.1.163). Catalysed by demethylmenaquinone methyltransferase / 2-methoxy-6-polyprenyl-1,4-benzoquinol methylase: ubiE.

[Pyrimidine ribonucleotide biosynthesis, UMP => UDP/UTP,CDP/CTP (module M00052, complete in this genome)]
1) UMP <=> UDP. ATP + UMP <=> ADP + UDP (R00158, EC 2.7.4.22). Catalysed by uridylate kinase: pyrH (ACE2AM_14975).
2) UDP <=> UTP. ATP + UDP <=> ADP + UTP (R00156, EC 2.7.4.6). Catalysed by nucleoside-diphosphate kinase: ndk (ACE2AM_07355).
3) UTP => CTP. ATP + UTP + Ammonia <=> ADP + Orthophosphate + CTP (R00571, EC 6.3.4.2). Catalysed by CTP synthase: pyrG (ACE2AM_05615). Alternatively: ATP + UTP + L-Glutamine + H2O <=> ADP + Orthophosphate + CTP + L-Glutamate (R00573, EC 6.3.4.2). Catalysed by CTP synthase: pyrG.
4) CTP <=> CDP. ATP + CDP <=> ADP + CTP (R00570, EC 2.7.4.6). Catalysed by nucleoside-diphosphate kinase: ndk.

[Pantothenate biosynthesis, valine/L-aspartate => pantothenate (module M00119, complete in this genome)]
1) L-Valine <=> 3-Methyl-2-oxobutanoic acid. L-Valine + 2-Oxoglutarate <=> 3-Methyl-2-oxobutanoic acid + L-Glutamate (R01214, EC 2.6.1.42). Catalysed by branched-chain amino acid aminotransferase: ACE2AM_18205.
2) 3-Methyl-2-oxobutanoic acid => 2-Dehydropantoate. 5,10-Methylenetetrahydrofolate + 3-Methyl-2-oxobutanoic acid + H2O <=> Tetrahydrofolate + 2-Dehydropantoate (R01226, EC 2.1.2.11). Catalysed by 3-methyl-2-oxobutanoate hydroxymethyltransferase: panB (ACE2AM_05525).
3) 2-Dehydropantoate => (R)-Pantoate. (R)-Pantoate + NADP+ <=> 2-Dehydropantoate + NADPH + H+ (R02472, EC 1.1.1.169). Catalysed by 2-dehydropantoate 2-reductase: panE (ACE2AM_03605).
4) New starting compound: L-Aspartate => beta-Alanine. L-Aspartate <=> beta-Alanine + CO2 (R00489, EC 4.1.1.11). Catalysed by aspartate 1-decarboxylase: panD (ACE2AM_05515).
5) (R)-Pantoate + beta-Alanine => Pantothenate. ATP + (R)-Pantoate + beta-Alanine <=> AMP + Diphosphate + Pantothenate (R02473, EC 6.3.2.1). Catalysed by pantoate--beta-alanine ligase: panC (ACE2AM_05520).

[Biotin biosynthesis, pimeloyl-ACP/CoA => biotin (module M00123, complete in this genome)]
1) Pimeloyl-[acyl-carrier protein] => 8-Amino-7-oxononanoate. Pimeloyl-[acyl-carrier protein] + L-Alanine <=> 8-Amino-7-oxononanoate + Acyl-carrier protein + CO2 (R10124, EC 2.3.1.47). Catalysed by 8-amino-7-oxononanoate synthase: bioF (ACE2AM_14165).
2) New starting compound: Pimeloyl-CoA => 8-Amino-7-oxononanoate. Pimeloyl-CoA + L-Alanine <=> 8-Amino-7-oxononanoate + CoA + CO2 (R03210, EC 2.3.1.47). Catalysed by 8-amino-7-oxononanoate synthase: bioF.
3) 8-Amino-7-oxononanoate => 7,8-Diaminononanoate. S-Adenosyl-L-methionine + 8-Amino-7-oxononanoate <=> S-Adenosyl-4-methylthio-2-oxobutanoate + 7,8-Diaminononanoate (R03231, EC 2.6.1.62). Catalysed by adenosylmethionine---8-amino-7-oxononanoate aminotransferase: bioA (ACE2AM_14175).
4) 7,8-Diaminononanoate => Dethiobiotin. ATP + 7,8-Diaminononanoate + CO2 <=> ADP + Orthophosphate + Dethiobiotin (R03182, EC 6.3.3.3). Catalysed by dethiobiotin synthetase: bioD (ACE2AM_09910), bioD (ACE2AM_14155).
5) Dethiobiotin => Biotin. Dethiobiotin + Sulfur donor + 2 S-Adenosyl-L-methionine + 2 e- + 2 H+ <=> Biotin + 2 L-Methionine + 2 5'-Deoxyadenosine (R01078, EC 2.8.1.6). Catalysed by biotin synthase: bioB (ACE2AM_14170).

[Lipoic acid biosynthesis, plants and bacteria, octanoyl-ACP => dihydrolipoyl-E2/H (module M00881, complete in this genome)]
1) Octanoyl-[acp] => [Lipoyl-carrier protein E2]-N6-octanoyl-L-lysine. Octanoyl-[acp] + Lipoyl-carrier protein E2 <=> [Lipoyl-carrier protein E2]-N6-octanoyl-L-lysine + Acyl-carrier protein (R12427, EC 2.3.1.181). Catalysed by lipoyl(octanoyl) transferase: lipB (ACE2AM_14690).
2) [Lipoyl-carrier protein E2]-N6-octanoyl-L-lysine => Enzyme N6-(dihydrolipoyl)lysine. [Lipoyl-carrier protein E2]-N6-octanoyl-L-lysine + [Fe-S] cluster scaffold protein carrying a [4Fe-4S]2+ cluster + 2 S-Adenosyl-L-methionine + 2 Reduced [2Fe-2S] ferredoxin + 8 H+ <=> Enzyme N6-(dihydrolipoyl)lysine + [Fe-S] cluster scaffold protein + 2 Hydrogen sulfide + 4 Fe2+ + 2 L-Methionine + 2 5'-Deoxyadenosine + 2 Oxidized [2Fe-2S] ferredoxin (R12423, EC 2.8.1.8). Catalysed by lipoyl synthase: lipA (ACE2AM_14695).
3) From the substrate of step 1: Octanoyl-[acp] => [Glycine cleavage system H]-N6-octanoyl-L-lysine. Octanoyl-[acp] + Glycine cleavage system H <=> [Glycine cleavage system H]-N6-octanoyl-L-lysine + Acyl-carrier protein (R12428, EC 2.3.1.181). Catalysed by lipoyl(octanoyl) transferase: lipB.
4) [Glycine cleavage system H]-N6-octanoyl-L-lysine => Dihydrolipoylprotein. [Glycine cleavage system H]-N6-octanoyl-L-lysine + [Fe-S] cluster scaffold protein carrying a [4Fe-4S]2+ cluster + 2 S-Adenosyl-L-methionine + 2 Reduced [2Fe-2S] ferredoxin + 8 H+ <=> Dihydrolipoylprotein + [Fe-S] cluster scaffold protein + 2 Hydrogen sulfide + 4 Fe2+ + 2 L-Methionine + 2 5'-Deoxyadenosine + 2 Oxidized [2Fe-2S] ferredoxin (R12424, EC 2.8.1.8). Catalysed by lipoyl synthase: lipA.

[Adenine ribonucleotide biosynthesis, IMP => ADP,ATP (module M00049, complete in this genome)]
1) IMP => N6-(1,2-Dicarboxyethyl)-AMP. Reaction R01135.
2) N6-(1,2-Dicarboxyethyl)-AMP => AMP. N6-(1,2-Dicarboxyethyl)-AMP <=> Fumarate + AMP (R01083, EC 4.3.2.2). Catalysed by adenylosuccinate lyase: ACE2AM_00600, purB (ACE2AM_08810).
3) AMP => ADP. ATP + AMP <=> 2 ADP (R00127, EC 2.7.4.3). Catalysed by adenylate kinase: adk (ACE2AM_05700).
4) ADP => ATP. ATP + NDP <=> ADP + Nucleoside triphosphate (R00331, EC 2.7.4.6). Catalysed by nucleoside-diphosphate kinase: ndk.

[Coenzyme A biosynthesis, pantothenate => CoA (module M00120, complete in this genome)]
1) Pantothenate => D-4'-Phosphopantothenate. ATP + Pantothenate <=> ADP + D-4'-Phosphopantothenate (R03018, EC 2.7.1.33). Catalysed by type I pantothenate kinase: coaA (ACE2AM_18515).
2) D-4'-Phosphopantothenate => (R)-4'-Phosphopantothenoyl-L-cysteine. Reaction R04230 or R04231.
3) (R)-4'-Phosphopantothenoyl-L-cysteine => Pantetheine 4'-phosphate. Reaction R03269.
4) Pantetheine 4'-phosphate => Dephospho-CoA. ATP + Pantetheine 4'-phosphate <=> Diphosphate + Dephospho-CoA (R03035, EC 2.7.7.3). Catalysed by pantetheine-phosphate adenylyltransferase: coaD (ACE2AM_18975).
5) Dephospho-CoA => CoA. ATP + Dephospho-CoA <=> ADP + CoA (R00130, EC 2.7.1.24). Catalysed by dephospho-CoA kinase: coaE (ACE2AM_06495).

[Glutathione biosynthesis, glutamate => glutathione (module M00118, complete in this genome)]
1) L-Glutamate => gamma-L-Glutamyl-L-cysteine. ATP + L-Glutamate + L-Cysteine <=> ADP + Orthophosphate + gamma-L-Glutamyl-L-cysteine (R00894, EC 6.3.2.2). Catalysed by glutamate---cysteine ligase: gshA (ACE2AM_04830).
2) gamma-L-Glutamyl-L-cysteine => Glutathione. ATP + gamma-L-Glutamyl-L-cysteine + Glycine <=> ADP + Orthophosphate + Glutathione (R00497, EC 6.3.2.3). Catalysed by glutathione synthase: gshB (ACE2AM_04620).

[Siroheme biosynthesis, glutamyl-tRNA => siroheme (module M00846, partly present)]
1) L-Glutamyl-tRNA(Glu) => (S)-4-Amino-5-oxopentanoate. Reaction R04109 (hemA), as in step 2 of module M00121.
2) (S)-4-Amino-5-oxopentanoate => 5-Aminolevulinate. Reaction R02272 (hemL), as in step 3 of module M00121.
3) 5-Aminolevulinate => Porphobilinogen. Reaction R00036 (hemB), as in step 4 of module M00121.
4) Porphobilinogen => Hydroxymethylbilane. Reaction R00084 (hemC), as in step 5 of module M00121.
5) Hydroxymethylbilane => Uroporphyrinogen III. Reaction R03165.
6) Uroporphyrinogen III => Precorrin 2. 2 S-Adenosyl-L-methionine + Uroporphyrinogen III <=> 2 S-Adenosyl-L-homocysteine + Precorrin 2 (R03194, EC 2.1.1.107). Catalysed by uroporphyrin-III C-methyltransferase / precorrin-2 dehydrogenase / sirohydrochlorin ferrochelatase: cysG (ACE2AM_05030); uroporphyrin-III C-methyltransferase: hemX (ACE2AM_18060).
7) Precorrin 2 => Sirohydrochlorin. Precorrin 2 + NAD+ <=> Sirohydrochlorin + NADH + H+ (R03947, EC 1.3.1.76). Catalysed by uroporphyrin-III C-methyltransferase / precorrin-2 dehydrogenase / sirohydrochlorin ferrochelatase: cysG.
8) Sirohydrochlorin => Siroheme. Siroheme + 2 H+ <=> Fe2+ + Sirohydrochlorin (R02864, EC 4.99.1.4). Catalysed by uroporphyrin-III C-methyltransferase / precorrin-2 dehydrogenase / sirohydrochlorin ferrochelatase: cysG.

[NAD biosynthesis, aspartate => quinolinate => NAD (module M00115, partly present)]
1) L-Aspartate => Iminoaspartate. L-Aspartate + Oxygen <=> Iminoaspartate + Hydrogen peroxide (R00481, EC 1.4.3.16). Catalysed by L-aspartate oxidase: nadB (ACE2AM_06985).
2) Iminoaspartate => Quinolinate. Quinolinate + 2 H2O + Orthophosphate <=> Iminoaspartate + Glycerone phosphate (R04292, EC 2.5.1.72). Catalysed by quinolinate synthase: nadA (ACE2AM_14255).
3) Quinolinate => Nicotinate D-ribonucleotide. Nicotinate D-ribonucleotide + Diphosphate + CO2 <=> Quinolinate + 5-Phospho-alpha-D-ribose 1-diphosphate (R03348, EC 2.4.2.19). Catalysed by nicotinate-nucleotide pyrophosphorylase (carboxylating): nadC (ACE2AM_06520).
4) Nicotinate D-ribonucleotide => Deamino-NAD+. ATP + Nicotinate D-ribonucleotide <=> Diphosphate + Deamino-NAD+ (R03005, EC 2.7.7.18). Catalysed by nicotinate-nucleotide adenylyltransferase: nadD (ACE2AM_14645).
5) Deamino-NAD+ => NAD+. Reaction R00189 or R00257.

[Molybdenum cofactor biosynthesis, GTP => molybdenum cofactor (module M00880, partly present)]
1) GTP => (8S)-3',8-Cyclo-7,8-dihydroguanosine 5'-triphosphate. GTP + S-Adenosyl-L-methionine + Reduced acceptor <=> (8S)-3',8-Cyclo-7,8-dihydroguanosine 5'-triphosphate + 5'-Deoxyadenosine + L-Methionine + Acceptor (R09394, EC 4.1.99.22). Catalysed by GTP 3',8-cyclase: moaA (ACE2AM_14135).
2) (8S)-3',8-Cyclo-7,8-dihydroguanosine 5'-triphosphate => Precursor Z. (8S)-3',8-Cyclo-7,8-dihydroguanosine 5'-triphosphate + H2O <=> Precursor Z + Diphosphate (R11372, EC 4.6.1.17). Catalysed by cyclic pyranopterin monophosphate synthase: moaC (ACE2AM_14130).
3) Precursor Z => Molybdopterin. Precursor Z + 2 Thiocarboxy-[sulfur-carrier protein] <=> Molybdopterin + 2 Sulfur-carrier protein (R09395, EC 2.8.1.12). Catalysed by molybdopterin synthase catalytic subunit: moaE (ACE2AM_14120).
4) Molybdopterin => Adenylated molybdopterin. ATP + Molybdopterin <=> Diphosphate + Adenylated molybdopterin (R09726, EC 2.7.7.75). Catalysed by molybdopterin adenylyltransferase: mog (ACE2AM_03255).
5) Adenylated molybdopterin => Molybdoenzyme molybdenum cofactor. Reaction R09735.

[C1-unit interconversion, prokaryotes (module M00140, partly present)]
1) Tetrahydrofolate => 5,10-Methylenetetrahydrofolate. 5,10-Methylenetetrahydrofolate + Glycine + H2O <=> Tetrahydrofolate + L-Serine (R00945, EC 2.1.2.1). Catalysed by glycine hydroxymethyltransferase: glyA (ACE2AM_07265).
2) 5,10-Methylenetetrahydrofolate <=> 5,10-Methenyltetrahydrofolate. 5,10-Methylenetetrahydrofolate + NADP+ <=> 5,10-Methenyltetrahydrofolate + NADPH (R01220, EC 1.5.1.5). Catalysed by methylenetetrahydrofolate dehydrogenase (NADP+) / methenyltetrahydrofolate cyclohydrolase: folD (ACE2AM_05880).
3) 5,10-Methenyltetrahydrofolate <=> 10-Formyltetrahydrofolate. 5,10-Methenyltetrahydrofolate + H2O <=> 10-Formyltetrahydrofolate + H+ (R01655, EC 3.5.4.9). Catalysed by methylenetetrahydrofolate dehydrogenase (NADP+) / methenyltetrahydrofolate cyclohydrolase: folD.
4) 10-Formyltetrahydrofolate => Tetrahydrofolate. Reaction R00943.

[Further reactions]
Cob(II)yrinate a,c diamide => Adenosyl cobyrinate a,c diamide. 2 ATP + 2 Cob(II)yrinate a,c diamide + [Reduced NADPH---hemoprotein reductase] <=> 2 Triphosphate + 2 Adenosyl cobyrinate a,c diamide + [Oxidized NADPH---hemoprotein reductase] (R12184, EC 2.5.1.17). Catalysed by cob(I)alamin adenosyltransferase: cobO (ACE2AM_09720).
Coproporphyrin III => Fe-coproporphyrin III. Fe-coproporphyrin III + 2 H+ <=> Coproporphyrin III + Fe2+ (R11329, EC 4.99.1.9). Catalysed by protoporphyrin/coproporphyrin ferrochelatase: hemH.
D-Fructose 6-phosphate => D-Mannose 6-phosphate. D-Mannose 6-phosphate <=> D-Fructose 6-phosphate (R00772, EC 5.3.1.8). Catalysed by mannose-6-phosphate isomerase: manA (ACE2AM_09875).
D-Glucose 1-phosphate => UDP-glucose. UTP + D-Glucose 1-phosphate <=> Diphosphate + UDP-glucose (R00289, EC 2.7.7.9). Catalysed by UTP--glucose-1-phosphate uridylyltransferase: galU (ACE2AM_03960), galU (ACE2AM_09565).
beta-D-Glucuronoside => D-Glucuronate. H2O + beta-D-Glucuronoside <=> D-Glucuronate + Alcohol (R01478, EC 3.2.1.31). Catalysed by beta-glucuronidase: uidA (ACE2AM_05910).
Thiamin monophosphate => Thiamine. Thiamin monophosphate + H2O <=> Thiamine + Orthophosphate (R02135, EC 3.1.3.1). Catalysed by alkaline phosphatase: phoA.
8-Amino-7-(carboxyamino)nonanoate => Dethiobiotin. 8-Amino-7-(carboxyamino)nonanoate + ATP <=> Dethiobiotin + ADP + Orthophosphate (R12934, EC 6.3.3.3). Catalysed by dethiobiotin synthetase: bioD.
Chorismate => 4-Amino-4-deoxychorismate. Chorismate + L-Glutamine <=> 4-Amino-4-deoxychorismate + L-Glutamate (R01716, EC 2.6.1.85). Catalysed by para-aminobenzoate synthetase component I: pabB (ACE2AM_09335).
4-Amino-4-deoxychorismate => 4-Aminobenzoate. 4-Amino-4-deoxychorismate <=> 4-Aminobenzoate + Pyruvate (R05553, EC 4.1.3.38). Catalysed by 4-amino-4-deoxychorismate lyase: pabC (ACE2AM_08685).
Heme => Heme O. Heme + H2O + trans,trans-Farnesyl diphosphate <=> Heme O + Diphosphate (R07411, EC 2.5.1.141). Catalysed by heme o synthase: cyoE (ACE2AM_03620).
GTP => 7,8-Dihydroneopterin 3'-triphosphate. GTP + H2O <=> 7,8-Dihydroneopterin 3'-triphosphate + Formate (R00424, EC 3.5.4.16). Catalysed by GTP cyclohydrolase IA: folE.
7,8-Dihydroneopterin 3'-triphosphate => 6-Pyruvoyltetrahydropterin. 7,8-Dihydroneopterin 3'-triphosphate <=> 6-Pyruvoyltetrahydropterin + Triphosphate (R04286, EC 4.2.3.12). Catalysed by 6-pyruvoyltetrahydropterin/6-carboxytetrahydropterin synthase: queD (ACE2AM_04985).
4-Methyl-5-(2-phosphooxyethyl)thiazole + 4-Amino-5-hydroxymethyl-2-methylpyrimidine diphosphate => Thiamin monophosphate. 4-Amino-5-hydroxymethyl-2-methylpyrimidine diphosphate + 4-Methyl-5-(2-phosphooxyethyl)thiazole <=> Diphosphate + Thiamin monophosphate (R03223, EC 2.5.1.3). Catalysed by thiamine-phosphate pyrophosphorylase: thiE.
NAD+ => NADP+. ATP + NAD+ <=> ADP + NADP+ (R00104, EC 2.7.1.23). Catalysed by NAD+ kinase: nadK (ACE2AM_06935).
Dihydrofolate <=> Folate. Dihydrofolate + NAD+ <=> Folate + NADH + H+ (R02235, EC 1.5.1.3). Catalysed by dihydrofolate reductase: folA.
Folate => Tetrahydrofolate. Tetrahydrofolate + 2 NAD+ <=> Folate + 2 NADH + 2 H+ (R00937, EC 1.5.1.3). Catalysed by dihydrofolate reductase: folA.
Tetrahydrofolate <=> THF-L-glutamate. ATP + Tetrahydrofolate + L-Glutamate <=> ADP + Orthophosphate + THF-L-glutamate (R00942, EC 6.3.2.17). Catalysed by dihydrofolate synthase / folylpolyglutamate synthase: folC.
Folate => Tetrahydrofolate. Tetrahydrofolate + 2 NADP+ <=> Folate + 2 NADPH + 2 H+ (R00940, EC 1.5.1.3). Catalysed by dihydrofolate reductase: folA.
Dihydrofolate <=> Folate. Dihydrofolate + NADP+ <=> Folate + NADPH + H+ (R02236, EC 1.5.1.3). Catalysed by dihydrofolate reductase: folA.
4-Amino-5-hydroxymethyl-2-methylpyrimidine => 4-Amino-2-methyl-5-(phosphooxymethyl)pyrimidine. ATP + 4-Amino-5-hydroxymethyl-2-methylpyrimidine <=> ADP + 4-Amino-2-methyl-5-(phosphooxymethyl)pyrimidine (R03471, EC 2.7.1.49). Catalysed by hydroxymethylpyrimidine/phosphomethylpyrimidine kinase: thiD.
5-(2-Hydroxyethyl)-4-methylthiazole => 4-Methyl-5-(2-phosphooxyethyl)thiazole. ATP + 5-(2-Hydroxyethyl)-4-methylthiazole <=> ADP + 4-Methyl-5-(2-phosphooxyethyl)thiazole (R04448, EC 2.7.1.50). Catalysed by hydroxyethylthiazole kinase: thiM (ACE2AM_19100).
Enzyme N6-(dihydrolipoyl)lysine <=> Enzyme N6-(lipoyl)lysine. Enzyme N6-(dihydrolipoyl)lysine + NAD+ <=> Enzyme N6-(lipoyl)lysine + NADH + H+ (R07618, EC 1.8.1.4). Catalysed by dihydrolipoyl dehydrogenase: lpdA (ACE2AM_06540).
Pyridoxal <=> Pyridoxal phosphate. ATP + Pyridoxal <=> ADP + Pyridoxal phosphate (R00174, EC 2.7.1.35). Catalysed by pyridoxine kinase: pdxK (ACE2AM_10790), pdxY (ACE2AM_11475).
L-Methionine => S-Adenosyl-L-methionine. Orthophosphate + Diphosphate + S-Adenosyl-L-methionine <=> ATP + L-Methionine + H2O (R00177, EC 2.5.1.6). Catalysed by S-adenosylmethionine synthetase: metK (ACE2AM_06290).
Nicotinamide => Nicotinate. Nicotinamide + H2O <=> Nicotinate + Ammonia (R01268, EC 3.5.1.19). Catalysed by nicotinamidase/pyrazinamidase: pncA (ACE2AM_09505).
Nicotinate => Nicotinate D-ribonucleotide. Nicotinate D-ribonucleotide + Diphosphate + ADP + Orthophosphate <=> Nicotinate + 5-Phospho-alpha-D-ribose 1-diphosphate + ATP + H2O + H+ (R01724, EC 6.3.4.21). Catalysed by nicotinate phosphoribosyltransferase: pncB (ACE2AM_13420).
Cob(I)alamin => Cobamide coenzyme. ATP + Cob(I)alamin <=> Triphosphate + Cobamide coenzyme (R01492, EC 2.5.1.17). Catalysed by cob(I)alamin adenosyltransferase: cobO.
Pyridoxine <=> Pyridoxine phosphate. ATP + Pyridoxine <=> ADP + Pyridoxine phosphate (R01909, EC 2.7.1.35). Catalysed by pyridoxine kinase: pdxK, pdxY.
7,8-Dihydrobiopterin => Tetrahydrobiopterin. Tetrahydrobiopterin + NADP+ <=> 7,8-Dihydrobiopterin + NADPH + H+ (R11765, EC 1.5.1.3). Catalysed by dihydrofolate reductase: folA.
THF-polyglutamate <=> THF-polyglutamate. ATP + THF-polyglutamate(n) + L-Glutamate <=> ADP + Orthophosphate + THF-polyglutamate(n+1) (R04241, EC 6.3.2.17). Catalysed by dihydrofolate synthase / folylpolyglutamate synthase: folC.

[Modules complete in this genome]
Riboflavin biosynthesis, plants and bacteria, GTP => riboflavin/FMN/FAD (M00125)
Tetrahydrofolate biosynthesis, GTP => THF (M00126)
Thiamine biosynthesis, prokaryotes, AIR (+ DXP/tyrosine) => TMP/TPP (M00127)
Adenine ribonucleotide biosynthesis, IMP => ADP,ATP (M00049)
De novo pyrimidine biosynthesis, glutamine (+ PRPP) => UMP (M00051)
Pyrimidine ribonucleotide biosynthesis, UMP => UDP/UTP,CDP/CTP (M00052)
Menaquinone biosynthesis, chorismate (+ polyprenyl-PP) => menaquinol (M00116)
Ubiquinone biosynthesis, prokaryotes, chorismate (+ polyprenyl-PP) => ubiquinol (M00117)
Glutathione biosynthesis, glutamate => glutathione (M00118)
Pantothenate biosynthesis, valine/L-aspartate => pantothenate (M00119)
Coenzyme A biosynthesis, pantothenate => CoA (M00120)
Heme biosynthesis, plants and bacteria, glutamate => heme (M00121)
Biotin biosynthesis, pimeloyl-ACP/CoA => biotin (M00123)
Pyridoxal phosphate biosynthesis, erythrose-4P => pyridoxal-P (M00124)
Pimeloyl-ACP biosynthesis, BioC-BioH pathway, malonyl-ACP => pimeloyl-ACP (M00572)
Lipoic acid biosynthesis, plants and bacteria, octanoyl-ACP => dihydrolipoyl-E2/H (M00881)
